Glutathione metabolism in Gemella sanguinis M325
Subsystem of AGORA 1.03 Gemella sanguinis M325, a genome-scale metabolic model of Gemella sanguinis M325. It holds 4 reactions and 5 genes.

1. Alanyl Aminopeptidase (Cys-Gly), EC 3.4.11.1, 3.4.11.2, 3.4.11.23
   L-cysteinylglycine + H2O -> L-cysteine + Glycine  (cytosol)
   Genes: ((g.2335.peg.716)) or ((g.2335.peg.832)) or ((g.2335.peg.259))

2. Gamma-Glutamylcysteine Synthetase, EC 6.3.2.2
   ATP + L-cysteine + L-glutamate(1-) -> ADP + gamma-L-Glutamyl-L-cysteine + H+ + phosphate  (cytosol)
   Genes: g.2335.peg.876

3. Glutathione Synthetase, EC 6.3.2.3
   ATP + gamma-L-Glutamyl-L-cysteine + Glycine -> ADP + Reduced glutathione + H+ + phosphate  (cytosol)
   Genes: g.2335.peg.876

4. glutathione disulfide reductase
   2 Reduced glutathione + NADP+ <-> Oxidized glutathione + H+ + NADPH  (cytosol)
   Genes: g.2335.peg.244

Genes: g.2335.peg.716, g.2335.peg.832, g.2335.peg.259, g.2335.peg.876, g.2335.peg.244